Lysine metabolism in Enterococcus faecalis WH571
Subsystem of AGORA2 Enterococcus faecalis WH571, a genome-scale metabolic model of Enterococcus faecalis WH571, version 2.01. It holds 7 reactions and 6 genes.

1. 4-hydroxy-tetrahydrodipicolinate synthase
   L-Aspartate 4-semialdehyde + Pyruvate <=> 4-hydroxy-tetrahydrodipicolinate + Water + proton  (cytosol)
   Genes: 1158631.3.1140.peg

2. 4-hydroxy-tetrahydrodipicolinate reductase
   4-hydroxy-tetrahydrodipicolinate + proton + Nicotinamide adenine dinucleotide - reduced <=> Water + Nicotinamide adenine dinucleotide + 2,3,4,5-Tetrahydrodipicolinate  (cytosol)
   Genes: 1158631.3.1501.peg

3. L,L-diaminopimelate aminotransferase (irreversible)
   L-glutamate + Water + proton + 2,3,4,5-Tetrahydrodipicolinate => LL-2,6-Diaminoheptanedioate + 2-Oxoglutarate  (cytosol)
   Genes: 1158631.3.1062.peg

4. diaminopimelate epimerase, EC 5.1.1.7
   LL-2,6-Diaminoheptanedioate <=> meso-2,6-Diaminoheptanedioate  (cytosol)
   Genes: UE1_RS08735

5. Acetyl-L,L-diaminopimelate aminotransferase, EC 2.6.1.-
   2-Oxoglutarate + N6-Acetyl-LL-2,6-diaminoheptanedioate <=> N Acetyl L 2 amino 6 oxopimelate + L-glutamate  (cytosol)
   Genes: 1158631.3.1063.peg

6. N-acetyl-L,L-diaminopimelate deacetylase irreversible
   Water + N6-Acetyl-LL-2,6-diaminoheptanedioate => LL-2,6-Diaminoheptanedioate + Acetate  (cytosol)
   Genes: 1158631.3.454_17.peg

7. lysine decarboxylase, EC 4.1.1.18
   proton + L-lysine => 1,5-Diaminopentane + Carbon dioxide  (cytosol)

Genes: 1158631.3.1062.peg, 1158631.3.1501.peg, 1158631.3.1140.peg, 1158631.3.1063.peg, 1158631.3.454_17.peg, UE1_RS08735